SRR9219936.asm1 (Gibbons-Lab/2021_microbiome_course_data), a genome-scale metabolic model of an organism or community that the file does not name: subsystems with one or two reactions
The model file names no subsystems; reactions are grouped by the subsystem or pathway that their identifiers have in BiGG, VMH, KEGG or MetaCyc, so a group may be only a fragment of its pathway.

- H+ + L-Lactaldehyde + Nicotinamide adenine dinucleotide phosphate - reduced ⇌ 1,3-Propanediol + Nicotinamide adenine dinucleotide phosphate in the cytosol. 1,3-propanediol dehydrogenase, encoded by k141_1421_72.
- D-Mannose ⇌ D-Glucose in the cytosol. Manose epimerase, encoded by k141_6_26.
Subsystem: Alternate Carbon

- 2-Dehydropantoate ⇌ 3-Methyl-2-oxobutanoate + Formaldehyde in the cytosol. 2-dehydropantoate formaldehyde-lyase (3-methyl-2-oxobutanoate-forming) (EC 2.1.2.11, 4.1.2.12), encoded by k141_1209_197.
- Beta-Alanine + ATP + (R)-Pantoate → AMP + H+ + (R)-Pantothenate + Diphosphate in the cytosol. Pantoate---beta-alanine ligase (EC 6.3.2.1), encoded by k141_1209_196.
Subsystem: Pantothenate and CoA biosynthesis

- 2-Oxoglutarate + H+ + Isochorismate ⇌ 2-Succinyl-6-hydroxy-2,4-cyclohexadiene-1-carboxylate + CO2 + Pyruvate in the cytosol. 2 succinyl 6 hydroxy 2 4 cyclohexadiene 1 carboxylate synthase (EC 2.2.1.9, 2.5.1.64, 4.1.1.71, 4.1.3.-, 4.2.99.20), encoded by k141_1488_113.
- All-trans-Heptaprenyl diphosphate + Isopentenyl diphosphate → All-trans-Octaprenyl diphosphate + Diphosphate in the cytosol. R05611, encoded by k141_1004_115.
Subsystem: Ubiquinone and other terpenoid-quinone biosynthesis

- 2-Oxoglutarate + Beta-Alanine ⇌ L-Glutamate + Malonate semialdehyde in the cytosol. 3-Aminopropanoate 2-oxoglutarate aminotransferase, encoded by k141_1267_93 or k141_1943_45.
Subsystem: Alanine, aspartate and glutamate metabolism

- 3-Oxoadipate + Succinyl-CoA → 3-Oxoadipyl-CoA + Succinate in the cytosol. 3-oxoadipate CoA-transferase (EC 2.8.3.6), encoded by k141_1033_122 and k141_1033_123.
Subsystem: Aromatic Compounds Degradation, B Ketoadipate pathway

- Coenzyme A + 3-Oxoadipyl-CoA → Acetyl-CoA + Succinyl-CoA in the cytosol. 3-oxoadipyl-CoA thiolase (EC 2.3.1.16, 2.3.1.174), encoded by k141_1513_28 or k141_1897_10.
Subsystem: Benzoate degradation

- 4-Aminobutanal + H2O + Nicotinamide adenine dinucleotide phosphate ⇌ 4-Aminobutanoate + 2 H+ + Nicotinamide adenine dinucleotide phosphate - reduced in the cytosol. 4-Aminobutyraldehyde:NAD+ oxidoreductase (EC 1.2.1.3), encoded by k141_146_31.
Subsystem: Urea cycle and metabolism of amino groups

- 4-Hydroxy-benzyl alcohol + Nicotinamide adenine dinucleotide ⇌ 4-Hydroxybenzaldehyde + H+ + Nicotinamide adenine dinucleotide - reduced in the cytosol. 4 hydroxy benzyl alcohol dehydrogenase, no gene assigned.
Subsystem: Cofactor and Prosthetic Group Biosynthesis, Thiamine Metabolism

- Acetoacetyl-CoA + H+ + Nicotinamide adenine dinucleotide phosphate - reduced ⇌ (R)-3-Hydroxybutyryl-CoA + Nicotinamide adenine dinucleotide phosphate in the cytosol. Acetoacetyl CoA reductase (EC 1.1.1.36), encoded by k141_781_25.
Subsystem: PHB byosynthesis

- N-Acetyl-D-glucosamine 6-phosphate ⇌ N-Acetyl-D-glucosamine 1-phosphate in the cytosol. Phosphoacetylglucosamine mutase (EC 5.4.2.3), encoded by k141_1004_104.
Subsystem: Aminosugars metabolism

- 2-(alpha-Hydroxyethyl)thiamine diphosphate + Pyruvate → (S)-2-Acetolactate + Thiamine diphosphate in the cytosol. Acetolactate synthase (step 2), encoded by k141_1209_143 or k141_1209_144 or k141_1209_177.
Subsystem: Amino acid metabolism: Valine, Leucine and Isoleucine biosynthesis

- R Acetoin + Coenzyme A + Nicotinamide adenine dinucleotide → Acetaldehyde + Acetyl-CoA + H+ + Nicotinamide adenine dinucleotide - reduced in the cytosol. Acetoin dehydrogenase, encoded by k141_1209_179 or k141_1213_96.
Subsystem: Alternate Carbon, Butanediol Metabolism

- Adenosyl cobinamide + H2O ⇌ Adenosyl-cobyric acid + 1-Aminopropan-2-ol in the cytosol. MNXR85327 (EC 3.5.1.90), no gene assigned.
Subsystem: Vitamins & Cofactor Biosynthesis

- 5-amino-1-(5-phospho-D-ribosyl)imidazole + 2 H+ → 4-Amino-5-hydroxymethyl-2-methylpyrimidine + Glycolaldehyde + Phosphate in the cytosol. 4 amino 5 hydroxymethyl 2 methylpyrimidine synthetase, encoded by k141_1767_16.
- L-Cysteine + 1-deoxy-D-xylulose + Oxidized ferredoxin + L-Tyrosine → 4-Hydroxy-benzyl alcohol + 4-Methyl-5-(2-hydroxyethyl)-thiazole + CO2 + Reduced ferredoxin + H2O + 2 H+ + Ammonium + Pyruvate in the cytosol. Thiazole synthesis from xylulose, encoded by k141_1767_12.
Subsystem: Thiamine metabolism

- 5-amino-1-(5-phospho-D-ribosyl)imidazole + H2O → 4-Amino-5-hydroxymethyl-2-methylpyrimidine + Glycolaldehyde + 0.5 O2 + Phosphate in the cytosol. 4 amino 5 hydroxymethyl 2 methylpyrimidine synthetase, encoded by k141_1767_16.
- Dethiobiotin + 2 Sulfur → Biotin + Hydrogen sulfide in the cytosol. Biotin synthase (EC 2.8.1.6), encoded by k141_186_4.
Subsystem: Coenzymes and prosthetic groups

- 5-amino-1-(5-phospho-D-ribosyl)imidazole + CO2 ⇌ 5-amino-1-(5-phospho-D-ribosyl)imidazole-4-carboxylate + H+ in the cytosol. Phosphoribosylaminoimidazole carboxylase (EC 4.1.1.21), encoded by k141_161_25 or (k141_161_24 and k141_161_25).
Subsystem: IMP Biosynthesis

- (S)-3-Methyl-2-oxopentanoate + L-Glutamate ⇌ 2-Oxoglutarate + L-Isoleucine in the cytosol. Branched-chain-amino-acid transaminase, encoded by k141_654_6.
- 2-Oxoglutarate + D-Alanine ⇌ D-Glutamate + Pyruvate in the cytosol. D-alanine transaminase (EC 2.6.1.21), encoded by k141_1625_25 or k141_654_6.
Subsystem: Stickland Reaction

- 2-Demethylmenaquinone 8 + S-Adenosyl-L-methionine + H+ → S-Adenosyl-L-homocysteine + Menaquinol 8 in the cytosol. S-adenosylmethione:2-demthylmenaquinone methyltransferase (menaquinone 8), encoded by k141_654_64.
Subsystem: Ubiquinone Biosynthesis

- L-Carnosine + H2O → Beta-Alanine + L-Histidine in the cytosol. Nalpha-(beta-alanyl)-L-histidine hydrolase IR, encoded by k141_743_21.
- Beta-Alanine + Pyruvate ⇌ L-Alanine + Malonate semialdehyde in the cytosol. B alanine pyruvate aminotransferase (EC 2.6.1.18), encoded by k141_186_3.
Subsystem: beta-Alanine metabolism

- ATP + H+ + Pantetheine 4'-phosphate → Dephospho-CoA + Diphosphate in the cytosol. ATP:pantetheine-4'-phosphate adenylyltransferase (EC 2.7.7.3), encoded by k141_1032_40.
Subsystem: Cofactor and Prosthetic Group Biosynthesis, Pantothenate and CoA Biosynthesis

- L-Arginine + H2O → Ornithine + Urea in the cytosol. Arginase (EC 3.5.3.1), encoded by k141_936_88.
Subsystem: Urea cycle/amino group metabolism

- L-Arginine [extracellular space] + Ornithine [cytosol] ⇌ L-Arginine [cytosol] + Ornithine [extracellular space]. Arginine/ornithine antiporter, encoded by k141_602_8.
Subsystem: ARG transport

- L-2,4-Diaminobutanoate + 2-Oxoglutarate + H+ ⇌ L-Aspartate 4-semialdehyde + L-Glutamate in the cytosol. DABA aminotransferase, encoded by k141_1943_45.
- L-Aspartate 4-semialdehyde + H2O + Nicotinamide adenine dinucleotide phosphate → L-Aspartate + 2 H+ + Nicotinamide adenine dinucleotide phosphate - reduced in the cytosol. L aspartate semialdehyde dehydrogenase  NADP, encoded by k141_1267_94.
Subsystem: Alternate Carbon and Nitrogen source, Ectoine Metabolism

- 2 Hydrogen peroxide → 2 H2O + O2 in the cytosol. Catalase (EC 1.11.1.21, 1.11.1.6), encoded by k141_1625_65 or k141_6_91.
- 2 H+ + 2 Superoxide anion → Hydrogen peroxide + O2 in the cytosol. Superoxide dismutase (EC 1.15.1.1), encoded by k141_1038_10 or k141_6_57.
Subsystem: ROS Detoxification

- CDP-Diacylglycerol Hp specific + H2O → CMP + 2 H+ + Phosphatidic acid Hp specific in the cytosol. CDAPPA HP (EC 3.6.1.26), encoded by k141_6_67.
- CTP + H+ + Phosphatidic acid Hp specific ⇌ CDP-Diacylglycerol Hp specific + Diphosphate in the cytosol. DASYN HP (EC 2.7.7.41), encoded by k141_1209_238.
Subsystem: Glycerolipid Synthesis

- Choline + Nicotinamide adenine dinucleotide → Betaine aldehyde + H+ + Nicotinamide adenine dinucleotide - reduced in the cytosol. Choline dehydrogenase (EC 1.1.1.1), encoded by k141_146_32 or k141_1885_46 or k141_550_177.
- H+ + Ammonium hydroxide ⇌ H2O + Ammonium in the cytosol. NH4OH dissociation, no gene assigned.
Subsystem: Other Amino Acid Metabolism

- Carbon monoxide + 2 Oxidized ferredoxin + H2O ⇌ CO2 + 2 Reduced ferredoxin + 2 H+ in the cytosol. MNXR26399, encoded by k141_936_3 and k141_936_5.
Subsystem: Carbon metabolism

- Hydrogen cyanide + Thiosulfate → H+ + Sulfite + Thiocyanate in the cytosol. Cyanide sulfurtransferase (EC 2.8.1.1), encoded by k141_1267_87 or k141_1625_40 or k141_2084_29 or k141_232_3.
- Mercaptopyruvate + Sulfite → Pyruvate + Thiosulfate in the cytosol. 3-Mercaptopyruvate:Cyanide Sulfurtransferase, encoded by k141_1625_40.
Subsystem: Sulfite metabolism

- (S)-Dihydroorotate + Menaquinone 6 → Menaquinol 6 + Orotate in the cytosol. DHORD3 (EC 1.3.3.1), encoded by k141_308_70.
Subsystem: UTP/CTP de novo Synthesis

- 1,2-Dihydroxy-1,2-dihydrophenylacetyl-CoA + Coenzyme A + 2 H2O → (3S)-3-Hydroxyadipyl-CoA + Acetyl-CoA + Hydrogen + H+ in the cytosol. 1,2-Dihydroxy-1,2-dihydrophenylacetyl-CoA Hydratase/Isomerase/Ketothiolase complex, encoded by k141_1513_18 and k141_1513_25 and k141_1513_28.
- (3S)-3-Hydroxyadipyl-CoA → Hydrogen + 3-Oxoadipyl-CoA in the cytosol. 3-hydroxyadipyl-CoA dehydrogenase, encoded by k141_1513_24 and k141_1513_26.
Subsystem: Phenylacetyl-CoA pathway

- 2,5-diketo-D-gluconate + H+ + Nicotinamide adenine dinucleotide phosphate - reduced → 2-Dehydro-D-gluconate + Nicotinamide adenine dinucleotide phosphate in the cytosol. 2 5 diketo D gluconate reductase, encoded by k141_1836_2.
Subsystem: Alternate Carbon, Ascorbate and Aldarate Metabolism

- 2,3-diketo-5-methylthio-1-phosphopentane + H2O → 1,2-Dihydroxy-5-(methylthio)pent-1-en-3-one + Phosphate in the cytosol. Enolase-phosphatase E1 (EC 3.1.3.77), no gene assigned.
Subsystem: Methionine Salvage

- Formate + Nicotinamide adenine dinucleotide → CO2 + Nicotinamide adenine dinucleotide - reduced in the cytosol. Formate dehydrogenase (EC 1.2.1.2), encoded by k141_1267_40 or k141_1637_73 or k141_477_5 or k141_550_176 or k141_602_25 or (k141_477_5 and k141_6_44) or (k141_6_39 and k141_6_40 and k141_6_41 and k141_6_42).
Subsystem: Methane metabolism

- 2 Reduced ferredoxin + H+ + Nicotinamide adenine dinucleotide phosphate ⇌ 2 Oxidized ferredoxin + Nicotinamide adenine dinucleotide phosphate - reduced in the cytosol. Ferredoxin---NADP+ reductase (EC 1.18.1.2), encoded by k141_1213_94 or (k141_1213_94 and k141_308_72).
Subsystem: Photosynthesis

- Farnesyl diphosphate + Isopentenyl diphosphate → Geranylgeranyl diphosphate + Diphosphate in the cytosol. Farnesyltranstransferase (EC 2.5.1.29), encoded by k141_1004_115 or k141_1209_236 or k141_550_76.
Subsystem: Cholesterol metabolism

- D-Glucarate [extracellular space] + H+ [extracellular space] → D-Glucarate [cytosol] + H+ [cytosol]. D-glucarate transport via proton symport, reversible, encoded by k141_1897_63.
- 4-Aminobutanoate [cytosol] + L-Glutamate [extracellular space] ⇌ 4-Aminobutanoate [extracellular space] + L-Glutamate [cytosol]. 4-aminobutyrate/glutamate antiport, encoded by k141_1039_2.
Subsystem: Putative Transporters

- Beta-1,3/1,4-glucan (Barley, n=4, Glc beta1->3,4 Glc) + 3 H2O → 4 D-Glucose in the cytosol. Glucan hydrolysis by beta-1,4- and beta-1,3 glucosidase, encoded by k141_1033_35.
- Beta-1,3/1,4-glucan (Barley, n=6, Glc beta1->3,4 Glc) + 5 H2O → 6 D-Glucose in the cytosol. Glucan hydrolysis by beta-1,4- and beta-1,3 glucosidase, encoded by k141_1033_35.
Subsystem: Glucan Metabolism

- (R)-S-Lactoylglutathione ⇌ Reduced glutathione + Methylglyoxal in the cytosol. Glyoxalase I; Ni-dependent (EC 4.4.1.5), encoded by k141_1038_15.
Subsystem: Calvin cycle/Pentose phosphate pathway

- H+ + Nicotinamide adenine dinucleotide phosphate - reduced ⇌ Hydrogen + Nicotinamide adenine dinucleotide phosphate in the cytosol. Bidirectional [NiFe] Hydrogenase (EC 1.12.1.3, 1.12.1.5), encoded by k141_1488_93 and k141_308_97.
Subsystem: Hydrogen production

- All trans Hexaprenyl diphosphate + Isopentenyl diphosphate → All-trans-Heptaprenyl diphosphate + Diphosphate in the cytosol. Trans-hexaprenyltranstransferase (EC 2.5.1.-), encoded by k141_1004_115.
Subsystem: Teichoic acid biosynthesis

- 2-Hydroxyhepta-2-4-dienedioate ⇌ 2-Oxohept-3-ene-1,7-dioate in the cytosol. 2-hydroxyhepta-2,4-diene-1,7-dioate isomerase, encoded by k141_542_16.
- 2-Oxohept-3-ene-1,7-dioate + H2O → 2,4-Dihydroxyhept-2-enedioate in the cytosol. 2-oxo-hept-3-ene-1,7-dioate hydratase (EC 4.2.1.-), encoded by k141_550_139.
Subsystem: Tyrosine metabolism

- Isocitrate + Nicotinamide adenine dinucleotide ⇌ 2-Oxoglutarate + CO2 + Nicotinamide adenine dinucleotide - reduced in the cytosol. Isocitrate dehydrogenase (NAD) (EC 1.1.1.286, 1.1.1.41), encoded by k141_539_5.
Subsystem: Citrate cycle (TCA cycle)

- Acetyl-CoA + 20 H+ + 7 Malonyl CoA + 14 Nicotinamide adenine dinucleotide phosphate - reduced → 7 CO2 + 8 Coenzyme A + 6 H2O + Hexadecanoate (n-C16:0) + 14 Nicotinamide adenine dinucleotide phosphate in the cytosol. B-ketoacyl synthetase (palmitate, n-C16:0) (EC 2.3.1.41, 2.3.1.85), encoded by k141_652_20 or (k141_539_46 and k141_539_50) or (k141_1481_3 and k141_539_46 and k141_539_48 and k141_539_49) or (k141_1038_48 and k141_1209_243 and k141_539_46 and k141_539_48 and k141_539_49 and k141_539_50).
Subsystem: Fatty acid elongation

- H2O + Laminaribiose → 2 D-Glucose in the cytosol. Laminaribiase, encoded by k141_1033_35.
Subsystem: Laminarine Metabolism

- 2-C-methyl-D-erythritol 4-phosphate + CTP + H+ → 4-(cytidine 5'-diphospho)-2-C-methyl-D-erythritol + Diphosphate in the cytosol. 2-C-methyl-D-erythritol 4-phosphate cytidylyltransferase, encoded by k141_1267_13.
Subsystem: Cofactor and Prosthetic Group Biosynthesis, Terpenoid backbone biosynthesis

- D-Glucose 6-phosphate → 1D-myo-Inositol 1-phosphate in the cytosol. Myo Inositol 1 phosphate synthase (EC 5.5.1.4), encoded by k141_1488_20.
Subsystem: Inositol phosphate metabolism

- Coenzyme A + Nicotinamide adenine dinucleotide + Propanal → H+ + Nicotinamide adenine dinucleotide - reduced + Propanoyl-CoA in the cytosol. Methylmalonate-semialdehyde dehydrogenase (propanol) (EC 1.2.1.87), encoded by k141_374_60 or k141_550_138.
Subsystem: 1 2 Propanediol Catabolism

- Coenzyme A + Malonate semialdehyde + Nicotinamide adenine dinucleotide → Acetyl-CoA + CO2 + Nicotinamide adenine dinucleotide - reduced in the cytosol. Methylmalonate-semialdehyde dehydrogenase (malonic semialdehyde) (EC 1.2.1.18, 1.2.1.27), encoded by k141_374_60.
Subsystem: Inositol Metabolism

- D-Mannitol + Nicotinamide adenine dinucleotide → D-Fructose + H+ + Nicotinamide adenine dinucleotide - reduced in the cytosol. Mannitol dehydrogenase (fructose) (EC 1.1.1.11, 1.1.1.67), encoded by k141_1209_24.
- D-Mannitol + Nicotinamide adenine dinucleotide ⇌ H+ + D-Mannose + Nicotinamide adenine dinucleotide - reduced in the cytosol. Mannitol dehydrogenase (EC 1.1.1.255), encoded by k141_1209_24.
Subsystem: Mannitol Metabolism

- 2 H+ + 5,10-Methylenetetrahydrofolate + Nicotinamide adenine dinucleotide phosphate - reduced → 5-Methyltetrahydrofolate + Nicotinamide adenine dinucleotide phosphate in the cytosol. 5, 10 methylenetetrahydrofolate reductase NADPH (EC 1.5.1.20), encoded by k141_1637_9.
Subsystem: Cofactor biosynthesis: Folate biosynthesis

- Reduced ferredoxin + 2 H+ + Nitrate → Oxidized ferredoxin + H2O + Nitrite in the cytosol. NAR_syn_2, encoded by k141_602_25.
- Nitrate + Reduced thioredoxin → H2O + Nitrite + Oxidized thioredoxin in the cytosol. NTRARz, encoded by k141_1213_25.
Subsystem: Nitrite metabolism

- H+ + Ammonia ⇌ Ammonium in the cytosol. Ammomnium proton dissociation, spontaneous (no gene).
Subsystem: Other

- Nitrate [extracellular space] ⇌ Nitrate [cytosol]. Nitrate transport, extracellular, encoded by k141_1488_132.
Subsystem: NO3 transport

- ATP + H2O → ADP + H+ + Phosphate in the cytosol. Nucleoside-triphosphatase (ATP) (EC 3.6.1.15, 3.6.1.3, 3.6.1.5, 3.6.1.8, 3.6.3.1, 3.6.3.10, 3.6.3.11, 3.6.3.12, 3.6.3.14, 3.6.3.15, 3.6.3.16, 3.6.3.17, 3.6.3.18, 3.6.3.19, 3.6.3.2, 3.6.3.20, 3.6.3.21, 3.6.3.22, 3.6.3.23, 3.6.3.24, 3.6.3.25, 3.6.3.26, 3.6.3.27, 3.6.3.28, 3.6.3.29, 3.6.3.3, 3.6.3.30, 3.6.3.31, 3.6.3.32, 3.6.3.33, 3.6.3.34, 3.6.3.35, 3.6.3.36, 3.6.3.37, 3.6.3.38, 3.6.3.39, 3.6.3.4, 3.6.3.40, 3.6.3.41, 3.6.3.42, 3.6.3.43, 3.6.3.44, 3.6.3.46, 3.6.3.47, 3.6.3.48, 3.6.3.49, 3.6.3.5, 3.6.3.50, 3.6.3.51, 3.6.3.52, 3.6.3.53, 3.6.3.54, 3.6.3.6, 3.6.3.7, 3.6.3.8, 3.6.3.9, 3.6.4.1, 3.6.4.10, 3.6.4.11, 3.6.4.12, 3.6.4.13, 3.6.4.2, 3.6.4.3, 3.6.4.4, 3.6.4.5, 3.6.4.6, 3.6.4.7, 3.6.4.8, 3.6.4.9), encoded by k141_1213_70 or k141_781_110.
- ATP + H2O → ADP + H+ + Phosphate in the cytosol. ATP maintenance requirement (EC 3.6.1.15, 3.6.1.3, 3.6.1.5), no gene assigned.
Subsystem: Biomass and maintenance functions

- Dihydrosirohydrochlorin + Nicotinamide adenine dinucleotide phosphate → H+ + Nicotinamide adenine dinucleotide phosphate - reduced + Sirohydrochlorin in the cytosol. PC2DHG, encoded by k141_232_59.
Subsystem: Porphyrin and chlorophyll metabolism

- H+ + Lipoamide + Pyruvate → S-Acetyldihydrolipoamide + CO2 in the cytosol. Pyruvate dehydrogenase (lipoamide) (EC 1.2.4.1), encoded by k141_1209_177 or (k141_1209_177 and k141_148_22) or (k141_1209_177 and k141_1217_6 and k141_148_22).
- S-Acetyldihydrolipoamide + Coenzyme A ⇌ Acetyl-CoA + Dihydrolipoamide in the cytosol. Pyruvate dehydrogenase (dihydrolipoamide) reversible (EC 2.3.1.12, 2.3.1.168), encoded by k141_1209_178 or k141_148_22.
Subsystem: Gluconeogenesis

- Phenylethyl alcohol + Pyrroloquinoline-quinone + H+ → Phenylacetaldehyde + Reduced pyrroloquinoline-quinone in the periplasm. PhenylethylalcoholPQQ oxidoreductase, encoded by k141_1209_187.
Subsystem: Aromatic Compounds Degradation, Phenylacetyl CoA Catabolom

- Bicarbonate + Phosphoenolpyruvate → Oxaloacetate + Phosphate in the cytosol. Phosphoenolpyruvate carboxylase, encoded by k141_6_105.
Subsystem: Pyruvate metabolism/TCA Reactions

- L 1 Pyrroline 3 hydroxy 5 carboxylate + H2O + H+ ⇌ L 4 Hydroxyglutamate semialdehyde in the cytosol. PHCHGS, no gene assigned.
Subsystem: Glyoxylate Biosynthesis

- O2 + L-Phenylalanine + Tetrahydromonapterin → Dihydromonapterin + H2O + L-Tyrosine in the cytosol. L Phenylalanine tetrahydrobiopterinoxygen oxidoreductase  Tetrahydromonapterin, no gene assigned.
Subsystem: Aromatic Compounds Degradation, Homogentisate pathway

- H2O + Nicotinamide adenine dinucleotide + Phosphonate ⇌ 3 H+ + Nicotinamide adenine dinucleotide - reduced + Phosphate in the cytosol. PHNO, encoded by k141_1637_94 or k141_1637_95.
Subsystem: Phosphonate and phosphate metabolism

- D-4'-Phosphopantothenate + ATP + L-Cysteine → N-((R)-4-Phosphopantothenoyl)-L-cysteine + AMP + H+ + Diphosphate in the cytosol. 4'-Phosphopantothenate:L-cysteine ligase (EC 6.3.2.5), encoded by k141_1032_45.
Subsystem: CoA Biosynthesis

- Alpha-D-Ribose 5-phosphate + Uracil → H2O + Pseudouridine 5 phosphate in the cytosol. Pseudouridylate synthase, encoded by k141_390_2 or k141_539_55.
Subsystem: Translation

- O2 + Pyridoxine → Hydrogen peroxide + Pyridoxal in the cytosol. Pyridoxine oxidase (EC 1.1.3.12, 1.4.3.5), encoded by k141_550_177.
- H+ + Nicotinamide adenine dinucleotide phosphate - reduced + Pyridoxal → Nicotinamide adenine dinucleotide phosphate + Pyridoxine in the cytosol. Pyridoxine:NADP+ 4-oxidoreductase (EC 1.1.1.65), encoded by k141_1625_26 or k141_550_78.
Subsystem: Vitamin B6 metabolism

- H2O + Raffinose → D-Fructose + Melibiose in the cytosol. Raffinose hydrolyzing enzyme (EC 3.2.1.26), no gene assigned.
Subsystem: Raffinose Metabolism

- Isochorismate → Pyruvate + Salicylate in the cytosol. Salicylate synthase (EC 4.2.99.21), encoded by k141_652_27.
Subsystem: siderophore biosynthesis

- 2 H+ + 2 Superoxide anion → Hydrogen peroxide + O2 in the periplasm. Superoxide dismutase (EC 1.15.1.1), encoded by k141_1038_20.
Subsystem: superoxide radicals degradation

- Fumarate [extracellular space] + Succinate [cytosol] ⇌ Fumarate [cytosol] + Succinate [extracellular space]. Succinate:fumarate antiporter, encoded by k141_781_135.
Subsystem: FUM transport

- 6 Reduced ferredoxin + 8 H+ + Sulfite → 6 Oxidized ferredoxin + 3 H2O + Hydrogen sulfide in the cytosol. Ferredoxin-sulfite reductase (EC 1.8.7.1), encoded by k141_1897_89.
Subsystem: Sulfur Cysteine and methionine metabolism

- L-Cysteine + 1-deoxy-D-xylulose + L-Tyrosine → 4-Hydroxy-benzyl alcohol + 4-Methyl-5-(2-hydroxyethyl)-thiazole + CO2 + H2O + 2 H+ + Ammonium + Pyruvate in the cytosol. THZSN, encoded by k141_1840_2.
Subsystem: Thiamin Biosynthesis

- H2O + UDP-N-acetyl-D-glucosamine ⇌ N-Acetyl-D-mannosamine + H+ + UDP in the cytosol. UDP-N-acetyl-D-glucosamine 2-epimerase (Hydrolysis) (EC 3.2.1.183, 5.1.3.14, 5.1.3.7), encoded by k141_1032_25 or k141_654_21.
- UDP-N-acetyl-D-glucosamine ⇌ UDP-N-acetyl-D-galactosamine in the cytosol. UDP-N-acetylglucosamine 4-epimerase (EC 5.1.3.2, 5.1.3.7), encoded by k141_1032_25 or k141_168_16 or k141_2206_2 or k141_337_2.
Subsystem: Aminosugar metabolism

- H2O + 2 H+ + Urea → CO2 + 2 Ammonium in the cytosol. Urease (EC 3.5.1.5), encoded by k141_1267_34.
Subsystem: UREA CYCLE